A KEGG organism pathway
Organism: Klebsiella aerogenes KCTC 2190 (Prokaryotes > Bacteria > Enterobacteria > Klebsiella) (part 1 of 11)
Derived from the reference map by orthology, which does not show that the pathway is active here.

[Reaction sequence 1]
1. Acetyl-[acyl-carrier protein] + Malonyl-[acyl-carrier protein] <=> Acetoacetyl-[acp]. Acetyl-[acyl-carrier protein] + Malonyl-[acyl-carrier protein] <=> Acetoacetyl-[acp] + CO2 + Acyl-carrier protein (R04355, EC 2.3.1.179, 2.3.1.41). Catalysed by 3-oxoacyl-[acyl-carrier-protein] synthase I: EAE_05645, EAE_24615; 3-oxoacyl-[acyl-carrier-protein] synthase II: EAE_05660, EAE_16385.
2. Acetoacetyl-[acp] <=> (3R)-3-Hydroxybutanoyl-[acyl-carrier protein]. (3R)-3-Hydroxybutanoyl-[acyl-carrier protein] + NADP+ <=> Acetoacetyl-[acp] + NADPH + H+ (R04533, EC 1.1.1.100). Catalysed by 3-oxoacyl-[acyl-carrier protein] reductase: EAE_02335, fabG (EAE_05655), EAE_12625, EAE_13695, fabG (EAE_16375), EAE_19740.
3. (3R)-3-Hydroxybutanoyl-[acyl-carrier protein] <=> But-2-enoyl-[acyl-carrier protein]. (3R)-3-Hydroxybutanoyl-[acyl-carrier protein] <=> But-2-enoyl-[acyl-carrier protein] + H2O (R04428, EC 4.2.1.59). Catalysed by 3-hydroxyacyl-[acyl-carrier protein] dehydratase / trans-2-decenoyl-[acyl-carrier protein] isomerase: EAE_15335; 3-hydroxyacyl-[acyl-carrier-protein] dehydratase: fabZ (EAE_11695).
4. But-2-enoyl-[acyl-carrier protein] <=> Butyryl-[acp]. Butyryl-[acp] + NAD+ <=> But-2-enoyl-[acyl-carrier protein] + NADH + H+ (R04429, EC 1.3.1.9). Catalysed by enoyl-[acyl-carrier protein] reductase I: EAE_21270. Alternatively: Butyryl-[acp] + NADP+ <=> But-2-enoyl-[acyl-carrier protein] + NADPH + H+ (R04430, EC 1.3.1.10). Catalysed by enoyl-[acyl-carrier protein] reductase I: EAE_21270.
5. Butyryl-[acp] + Malonyl-[acyl-carrier protein] <=> 3-Oxohexanoyl-[acp]. Butyryl-[acp] + Malonyl-[acyl-carrier protein] <=> 3-Oxohexanoyl-[acp] + CO2 + Acyl-carrier protein (R04952, EC 2.3.1.179, 2.3.1.41). Catalysed by 3-oxoacyl-[acyl-carrier-protein] synthase I: EAE_05645, EAE_24615; 3-oxoacyl-[acyl-carrier-protein] synthase II: EAE_05660, EAE_16385.
6. 3-Oxohexanoyl-[acp] <=> (3R)-3-Hydroxyhexanoyl-[acyl-carrier protein]. (3R)-3-Hydroxyhexanoyl-[acyl-carrier protein] + NADP+ <=> 3-Oxohexanoyl-[acp] + NADPH + H+ (R04953, EC 1.1.1.100). Catalysed by 3-oxoacyl-[acyl-carrier protein] reductase: EAE_02335, fabG, EAE_12625, EAE_13695, EAE_19740.
7. (3R)-3-Hydroxyhexanoyl-[acyl-carrier protein] <=> trans-Hex-2-enoyl-[acp]. (3R)-3-Hydroxyhexanoyl-[acyl-carrier protein] <=> trans-Hex-2-enoyl-[acp] + H2O (R04954, EC 4.2.1.59). Catalysed by 3-hydroxyacyl-[acyl-carrier protein] dehydratase / trans-2-decenoyl-[acyl-carrier protein] isomerase: EAE_15335; 3-hydroxyacyl-[acyl-carrier-protein] dehydratase: fabZ.
8. trans-Hex-2-enoyl-[acp] <=> Hexanoyl-[acp]. Hexanoyl-[acp] + NAD+ <=> trans-Hex-2-enoyl-[acp] + NADH + H+ (R04955, EC 1.3.1.9). Catalysed by enoyl-[acyl-carrier protein] reductase I: EAE_21270. Alternatively: Hexanoyl-[acp] + NADP+ <=> trans-Hex-2-enoyl-[acp] + NADPH + H+ (R04956, EC 1.3.1.10). Catalysed by enoyl-[acyl-carrier protein] reductase I: EAE_21270.
9. Hexanoyl-[acp] + Malonyl-[acyl-carrier protein] <=> 3-Oxooctanoyl-[acp]. Hexanoyl-[acp] + Malonyl-[acyl-carrier protein] <=> 3-Oxooctanoyl-[acp] + CO2 + Acyl-carrier protein (R04957, EC 2.3.1.179, 2.3.1.41). Catalysed by 3-oxoacyl-[acyl-carrier-protein] synthase I: EAE_05645, EAE_24615; 3-oxoacyl-[acyl-carrier-protein] synthase II: EAE_05660, EAE_16385.
10. 3-Oxooctanoyl-[acp] <=> (3R)-3-Hydroxyoctanoyl-[acyl-carrier protein]. (3R)-3-Hydroxyoctanoyl-[acyl-carrier protein] + NADP+ <=> 3-Oxooctanoyl-[acp] + NADPH + H+ (R04536, EC 1.1.1.100). Catalysed by 3-oxoacyl-[acyl-carrier protein] reductase: EAE_02335, fabG, EAE_12625, EAE_13695, EAE_19740.
11. (3R)-3-Hydroxyoctanoyl-[acyl-carrier protein] <=> trans-Oct-2-enoyl-[acp]. (3R)-3-Hydroxyoctanoyl-[acyl-carrier protein] <=> trans-Oct-2-enoyl-[acp] + H2O (R04537, EC 4.2.1.59). Catalysed by 3-hydroxyacyl-[acyl-carrier protein] dehydratase / trans-2-decenoyl-[acyl-carrier protein] isomerase: EAE_15335; 3-hydroxyacyl-[acyl-carrier-protein] dehydratase: fabZ.
12. trans-Oct-2-enoyl-[acp] <=> Octanoyl-[acp]. Octanoyl-[acp] + NAD+ <=> trans-Oct-2-enoyl-[acp] + NADH + H+ (R04958, EC 1.3.1.9). Catalysed by enoyl-[acyl-carrier protein] reductase I: EAE_21270. Alternatively: Octanoyl-[acp] + NADP+ <=> trans-Oct-2-enoyl-[acp] + NADPH + H+ (R04959, EC 1.3.1.10). Catalysed by enoyl-[acyl-carrier protein] reductase I: EAE_21270.
13. Octanoyl-[acp] + Malonyl-[acyl-carrier protein] <=> 3-Oxodecanoyl-[acp]. Octanoyl-[acp] + Malonyl-[acyl-carrier protein] <=> 3-Oxodecanoyl-[acp] + CO2 + Acyl-carrier protein (R04960, EC 2.3.1.179, 2.3.1.41). Catalysed by 3-oxoacyl-[acyl-carrier-protein] synthase I: EAE_05645, EAE_24615; 3-oxoacyl-[acyl-carrier-protein] synthase II: EAE_05660, EAE_16385.
14. 3-Oxodecanoyl-[acp] <=> (3R)-3-Hydroxydecanoyl-[acyl-carrier protein]. (3R)-3-Hydroxydecanoyl-[acyl-carrier protein] + NADP+ <=> 3-Oxodecanoyl-[acp] + NADPH (R04534, EC 1.1.1.100). Catalysed by 3-oxoacyl-[acyl-carrier protein] reductase: EAE_02335, fabG, EAE_12625, EAE_13695, EAE_19740.
15. (3R)-3-Hydroxydecanoyl-[acyl-carrier protein] <=> trans-Dec-2-enoyl-[acp]. (3R)-3-Hydroxydecanoyl-[acyl-carrier protein] <=> trans-Dec-2-enoyl-[acp] + H2O (R04535, EC 4.2.1.59). Catalysed by 3-hydroxyacyl-[acyl-carrier protein] dehydratase / trans-2-decenoyl-[acyl-carrier protein] isomerase: EAE_15335; 3-hydroxyacyl-[acyl-carrier-protein] dehydratase: fabZ.
16. trans-Dec-2-enoyl-[acp] <=> Decanoyl-[acp]. Decanoyl-[acp] + NAD+ <=> trans-Dec-2-enoyl-[acp] + NADH + H+ (R04961, EC 1.3.1.9). Catalysed by enoyl-[acyl-carrier protein] reductase I: EAE_21270. Alternatively: Decanoyl-[acp] + NADP+ <=> trans-Dec-2-enoyl-[acp] + NADPH + H+ (R04962, EC 1.3.1.10). Catalysed by enoyl-[acyl-carrier protein] reductase I: EAE_21270.
17. Decanoyl-[acp] + Malonyl-[acyl-carrier protein] <=> 3-Oxododecanoyl-[acp]. Decanoyl-[acp] + Malonyl-[acyl-carrier protein] <=> 3-Oxododecanoyl-[acp] + CO2 + Acyl-carrier protein (R04963, EC 2.3.1.179, 2.3.1.41). Catalysed by 3-oxoacyl-[acyl-carrier-protein] synthase I: EAE_05645, EAE_24615; 3-oxoacyl-[acyl-carrier-protein] synthase II: EAE_05660, EAE_16385.
18. 3-Oxododecanoyl-[acp] <=> (3R)-3-Hydroxydodecanoyl-[acyl-carrier protein]. (3R)-3-Hydroxydodecanoyl-[acyl-carrier protein] + NADP+ <=> 3-Oxododecanoyl-[acp] + NADPH + H+ (R04964, EC 1.1.1.100). Catalysed by 3-oxoacyl-[acyl-carrier protein] reductase: EAE_02335, fabG, EAE_12625, EAE_13695, EAE_19740.
19. (3R)-3-Hydroxydodecanoyl-[acyl-carrier protein] <=> trans-Dodec-2-enoyl-[acp]. (3R)-3-Hydroxydodecanoyl-[acyl-carrier protein] <=> trans-Dodec-2-enoyl-[acp] + H2O (R04965, EC 4.2.1.59). Catalysed by 3-hydroxyacyl-[acyl-carrier protein] dehydratase / trans-2-decenoyl-[acyl-carrier protein] isomerase: EAE_15335; 3-hydroxyacyl-[acyl-carrier-protein] dehydratase: fabZ.
20. trans-Dodec-2-enoyl-[acp] <=> Dodecanoyl-[acyl-carrier protein]. Dodecanoyl-[acyl-carrier protein] + NAD+ <=> trans-Dodec-2-enoyl-[acp] + NADH + H+ (R04724, EC 1.3.1.9). Catalysed by enoyl-[acyl-carrier protein] reductase I: EAE_21270. Alternatively: Dodecanoyl-[acyl-carrier protein] + NADP+ <=> trans-Dodec-2-enoyl-[acp] + NADPH + H+ (R04725, EC 1.3.1.10). Catalysed by enoyl-[acyl-carrier protein] reductase I: EAE_21270.
21. Dodecanoyl-[acyl-carrier protein] + Malonyl-[acyl-carrier protein] <=> 3-Oxotetradecanoyl-[acp]. Dodecanoyl-[acyl-carrier protein] + Malonyl-[acyl-carrier protein] <=> 3-Oxotetradecanoyl-[acp] + CO2 + Acyl-carrier protein (R04726, EC 2.3.1.179, 2.3.1.41). Catalysed by 3-oxoacyl-[acyl-carrier-protein] synthase I: EAE_05645, EAE_24615; 3-oxoacyl-[acyl-carrier-protein] synthase II: EAE_05660, EAE_16385.
22. 3-Oxotetradecanoyl-[acp] <=> (3R)-3-Hydroxytetradecanoyl-[acyl-carrier protein]. (3R)-3-Hydroxytetradecanoyl-[acyl-carrier protein] + NADP+ <=> 3-Oxotetradecanoyl-[acp] + NADPH + H+ (R04566, EC 1.1.1.100). Catalysed by 3-oxoacyl-[acyl-carrier protein] reductase: EAE_02335, fabG, EAE_12625, EAE_13695, EAE_19740.
23. (3R)-3-Hydroxytetradecanoyl-[acyl-carrier protein] <=> trans-Tetradec-2-enoyl-[acp]. (3R)-3-Hydroxytetradecanoyl-[acyl-carrier protein] <=> trans-Tetradec-2-enoyl-[acp] + H2O (R04568, EC 4.2.1.59). Catalysed by 3-hydroxyacyl-[acyl-carrier protein] dehydratase / trans-2-decenoyl-[acyl-carrier protein] isomerase: EAE_15335; 3-hydroxyacyl-[acyl-carrier-protein] dehydratase: fabZ.
24. trans-Tetradec-2-enoyl-[acp] <=> Tetradecanoyl-[acp]. Tetradecanoyl-[acp] + NAD+ <=> trans-Tetradec-2-enoyl-[acp] + NADH + H+ (R04966, EC 1.3.1.9). Catalysed by enoyl-[acyl-carrier protein] reductase I: EAE_21270. Alternatively: Tetradecanoyl-[acp] + NADP+ <=> trans-Tetradec-2-enoyl-[acp] + NADPH + H+ (R04967, EC 1.3.1.10). Catalysed by enoyl-[acyl-carrier protein] reductase I: EAE_21270.
25. Tetradecanoyl-[acp] + Malonyl-[acyl-carrier protein] <=> 3-Oxohexadecanoyl-[acp]. Tetradecanoyl-[acp] + Malonyl-[acyl-carrier protein] <=> 3-Oxohexadecanoyl-[acp] + CO2 + Acyl-carrier protein (R04968, EC 2.3.1.179, 2.3.1.41). Catalysed by 3-oxoacyl-[acyl-carrier-protein] synthase I: EAE_05645, EAE_24615; 3-oxoacyl-[acyl-carrier-protein] synthase II: EAE_05660, EAE_16385.
26. 3-Oxohexadecanoyl-[acp] <=> (3R)-3-Hydroxypalmitoyl-[acyl-carrier protein]. (3R)-3-Hydroxypalmitoyl-[acyl-carrier protein] + NADP+ <=> 3-Oxohexadecanoyl-[acp] + NADPH + H+ (R04543, EC 1.1.1.100). Catalysed by 3-oxoacyl-[acyl-carrier protein] reductase: EAE_02335, fabG, EAE_12625, EAE_13695, EAE_19740.
27. (3R)-3-Hydroxypalmitoyl-[acyl-carrier protein] <=> trans-Hexadec-2-enoyl-[acp]. (3R)-3-Hydroxypalmitoyl-[acyl-carrier protein] <=> trans-Hexadec-2-enoyl-[acp] + H2O (R04544, EC 4.2.1.59). Catalysed by 3-hydroxyacyl-[acyl-carrier protein] dehydratase / trans-2-decenoyl-[acyl-carrier protein] isomerase: EAE_15335; 3-hydroxyacyl-[acyl-carrier-protein] dehydratase: fabZ.
28. trans-Hexadec-2-enoyl-[acp] <=> Hexadecanoyl-[acp]. Hexadecanoyl-[acp] + NAD+ <=> trans-Hexadec-2-enoyl-[acp] + NADH + H+ (R04969, EC 1.3.1.9). Catalysed by enoyl-[acyl-carrier protein] reductase I: EAE_21270. Alternatively: Hexadecanoyl-[acp] + NADP+ <=> trans-Hexadec-2-enoyl-[acp] + NADPH + H+ (R04970, EC 1.3.1.10). Catalysed by enoyl-[acyl-carrier protein] reductase I: EAE_21270.

[Reaction sequence 2 (genes listed for only part of it)]
1. Palmitoyl-CoA <=> trans-Hexadec-2-enoyl-CoA. Palmitoyl-CoA + FAD <=> trans-Hexadec-2-enoyl-CoA + FADH2 (R01279, EC 1.3.99.-). Catalysed by acyl-CoA dehydrogenase: fadE (EAE_11870).
2. trans-Hexadec-2-enoyl-CoA <=> (S)-3-Hydroxyhexadecanoyl-CoA. (S)-3-Hydroxyhexadecanoyl-CoA <=> trans-Hexadec-2-enoyl-CoA + H2O (R04738, EC 4.2.1.17). Catalysed by enoyl-CoA hydratase: EAE_20490; 3-hydroxyacyl-CoA dehydrogenase / enoyl-CoA hydratase / 3-hydroxybutyryl-CoA epimerase: fadJ (EAE_24665); 3-hydroxyacyl-CoA dehydrogenase / enoyl-CoA hydratase / 3-hydroxybutyryl-CoA epimerase / enoyl-CoA isomerase: fadB (EAE_08050).
3. (S)-3-Hydroxyhexadecanoyl-CoA <=> 3-Oxopalmitoyl-CoA. (S)-3-Hydroxyhexadecanoyl-CoA + NAD+ <=> 3-Oxopalmitoyl-CoA + NADH + H+ (R04737, EC 1.1.1.35). Catalysed by 3-hydroxyacyl-CoA dehydrogenase / enoyl-CoA hydratase / 3-hydroxybutyryl-CoA epimerase: fadJ; 3-hydroxyacyl-CoA dehydrogenase / enoyl-CoA hydratase / 3-hydroxybutyryl-CoA epimerase / enoyl-CoA isomerase: fadB.
4. 3-Oxopalmitoyl-CoA <=> Tetradecanoyl-CoA + Acetyl-CoA. Tetradecanoyl-CoA + Acetyl-CoA <=> CoA + 3-Oxopalmitoyl-CoA (R03991, EC 2.3.1.16). Catalysed by acetyl-CoA acyltransferase: fadA (EAE_08045), fadI (EAE_24670).
5. Tetradecanoyl-CoA <=> trans-Tetradec-2-enoyl-CoA. Tetradecanoyl-CoA + FAD <=> trans-Tetradec-2-enoyl-CoA + FADH2 (R03990, EC 1.3.99.-). Catalysed by acyl-CoA dehydrogenase: fadE.
6. trans-Tetradec-2-enoyl-CoA <=> (S)-3-Hydroxytetradecanoyl-CoA. (S)-3-Hydroxytetradecanoyl-CoA <=> trans-Tetradec-2-enoyl-CoA + H2O (R04740, EC 4.2.1.17). Catalysed by enoyl-CoA hydratase: EAE_20490; 3-hydroxyacyl-CoA dehydrogenase / enoyl-CoA hydratase / 3-hydroxybutyryl-CoA epimerase: fadJ; 3-hydroxyacyl-CoA dehydrogenase / enoyl-CoA hydratase / 3-hydroxybutyryl-CoA epimerase / enoyl-CoA isomerase: fadB.
7. (S)-3-Hydroxytetradecanoyl-CoA <=> 3-Oxotetradecanoyl-CoA. (S)-3-Hydroxytetradecanoyl-CoA + NAD+ <=> 3-Oxotetradecanoyl-CoA + NADH (R04739, EC 1.1.1.35). Catalysed by 3-hydroxyacyl-CoA dehydrogenase / enoyl-CoA hydratase / 3-hydroxybutyryl-CoA epimerase: fadJ; 3-hydroxyacyl-CoA dehydrogenase / enoyl-CoA hydratase / 3-hydroxybutyryl-CoA epimerase / enoyl-CoA isomerase: fadB.
8. 3-Oxotetradecanoyl-CoA <=> Lauroyl-CoA + Acetyl-CoA. Lauroyl-CoA + Acetyl-CoA <=> CoA + 3-Oxotetradecanoyl-CoA (R03858, EC 2.3.1.16). Catalysed by acetyl-CoA acyltransferase: fadA, fadI.
9. Lauroyl-CoA <=> 2-trans-Dodecenoyl-CoA. Lauroyl-CoA + FAD <=> 2-trans-Dodecenoyl-CoA + FADH2 (R03857, EC 1.3.99.-). Catalysed by acyl-CoA dehydrogenase: fadE.
10. 2-trans-Dodecenoyl-CoA <=> (S)-3-Hydroxydodecanoyl-CoA. (S)-3-Hydroxydodecanoyl-CoA <=> 2-trans-Dodecenoyl-CoA + H2O (R04170, EC 4.2.1.17). Catalysed by enoyl-CoA hydratase: EAE_20490; 3-hydroxyacyl-CoA dehydrogenase / enoyl-CoA hydratase / 3-hydroxybutyryl-CoA epimerase: fadJ; 3-hydroxyacyl-CoA dehydrogenase / enoyl-CoA hydratase / 3-hydroxybutyryl-CoA epimerase / enoyl-CoA isomerase: fadB.
11. (S)-3-Hydroxydodecanoyl-CoA <=> 3-Oxododecanoyl-CoA. (S)-3-Hydroxydodecanoyl-CoA + NAD+ <=> 3-Oxododecanoyl-CoA + NADH + H+ (R04741, EC 1.1.1.35). Catalysed by 3-hydroxyacyl-CoA dehydrogenase / enoyl-CoA hydratase / 3-hydroxybutyryl-CoA epimerase: fadJ; 3-hydroxyacyl-CoA dehydrogenase / enoyl-CoA hydratase / 3-hydroxybutyryl-CoA epimerase / enoyl-CoA isomerase: fadB.
12. 3-Oxododecanoyl-CoA <=> Decanoyl-CoA + Acetyl-CoA. Decanoyl-CoA + Acetyl-CoA <=> CoA + 3-Oxododecanoyl-CoA (R04742, EC 2.3.1.16). Catalysed by acetyl-CoA acyltransferase: fadA, fadI.
13. Decanoyl-CoA <=> trans-Dec-2-enoyl-CoA. Decanoyl-CoA + FAD <=> trans-Dec-2-enoyl-CoA + FADH2 (R04754, EC 1.3.99.-). Catalysed by acyl-CoA dehydrogenase: fadE.
14. trans-Dec-2-enoyl-CoA <=> (S)-Hydroxydecanoyl-CoA. (S)-Hydroxydecanoyl-CoA <=> trans-Dec-2-enoyl-CoA + H2O (R04744, EC 4.2.1.17). Catalysed by enoyl-CoA hydratase: EAE_20490; 3-hydroxyacyl-CoA dehydrogenase / enoyl-CoA hydratase / 3-hydroxybutyryl-CoA epimerase: fadJ; 3-hydroxyacyl-CoA dehydrogenase / enoyl-CoA hydratase / 3-hydroxybutyryl-CoA epimerase / enoyl-CoA isomerase: fadB.
15. (S)-Hydroxydecanoyl-CoA <=> 3-Oxodecanoyl-CoA. Reaction R04743. No gene is listed for this step.
16. 3-Oxodecanoyl-CoA <=> Octanoyl-CoA + Acetyl-CoA. Octanoyl-CoA + Acetyl-CoA <=> CoA + 3-Oxodecanoyl-CoA (R03778, EC 2.3.1.16). Catalysed by acetyl-CoA acyltransferase: fadA, fadI.
17. Octanoyl-CoA <=> trans-Oct-2-enoyl-CoA. Octanoyl-CoA + FAD <=> trans-Oct-2-enoyl-CoA + FADH2 (R03777, EC 1.3.99.-). Catalysed by acyl-CoA dehydrogenase: fadE.
18. trans-Oct-2-enoyl-CoA <=> (S)-3-Hydroxyoctanoyl-CoA. (S)-3-Hydroxyoctanoyl-CoA <=> trans-Oct-2-enoyl-CoA + H2O (R04746, EC 4.2.1.17). Catalysed by enoyl-CoA hydratase: EAE_20490; 3-hydroxyacyl-CoA dehydrogenase / enoyl-CoA hydratase / 3-hydroxybutyryl-CoA epimerase: fadJ; 3-hydroxyacyl-CoA dehydrogenase / enoyl-CoA hydratase / 3-hydroxybutyryl-CoA epimerase / enoyl-CoA isomerase: fadB.
19. (S)-3-Hydroxyoctanoyl-CoA <=> 3-Oxooctanoyl-CoA. (S)-3-Hydroxyoctanoyl-CoA + NAD+ <=> 3-Oxooctanoyl-CoA + NADH + H+ (R04745, EC 1.1.1.35). Catalysed by 3-hydroxyacyl-CoA dehydrogenase / enoyl-CoA hydratase / 3-hydroxybutyryl-CoA epimerase: fadJ; 3-hydroxyacyl-CoA dehydrogenase / enoyl-CoA hydratase / 3-hydroxybutyryl-CoA epimerase / enoyl-CoA isomerase: fadB.
20. 3-Oxooctanoyl-CoA <=> Hexanoyl-CoA + Acetyl-CoA. Hexanoyl-CoA + Acetyl-CoA <=> CoA + 3-Oxooctanoyl-CoA (R04747, EC 2.3.1.16). Catalysed by acetyl-CoA acyltransferase: fadA, fadI.
21. Hexanoyl-CoA <=> trans-Hex-2-enoyl-CoA. Hexanoyl-CoA + FAD <=> trans-Hex-2-enoyl-CoA + FADH2 (R04751, EC 1.3.99.-). Catalysed by acyl-CoA dehydrogenase: fadE.
22. trans-Hex-2-enoyl-CoA <=> (S)-Hydroxyhexanoyl-CoA. (S)-Hydroxyhexanoyl-CoA <=> trans-Hex-2-enoyl-CoA + H2O (R04749, EC 4.2.1.17). Catalysed by enoyl-CoA hydratase: EAE_20490; 3-hydroxyacyl-CoA dehydrogenase / enoyl-CoA hydratase / 3-hydroxybutyryl-CoA epimerase: fadJ; 3-hydroxyacyl-CoA dehydrogenase / enoyl-CoA hydratase / 3-hydroxybutyryl-CoA epimerase / enoyl-CoA isomerase: fadB.
23. (S)-Hydroxyhexanoyl-CoA <=> 3-Oxohexanoyl-CoA. (S)-Hydroxyhexanoyl-CoA + NAD+ <=> 3-Oxohexanoyl-CoA + NADH + H+ (R04748, EC 1.1.1.35). Catalysed by 3-hydroxyacyl-CoA dehydrogenase / enoyl-CoA hydratase / 3-hydroxybutyryl-CoA epimerase: fadJ; 3-hydroxyacyl-CoA dehydrogenase / enoyl-CoA hydratase / 3-hydroxybutyryl-CoA epimerase / enoyl-CoA isomerase: fadB.
24. 3-Oxohexanoyl-CoA <=> Butanoyl-CoA + Acetyl-CoA. Acetyl-CoA + Butanoyl-CoA <=> CoA + 3-Oxohexanoyl-CoA (R01177, EC 2.3.1.16, 2.3.1.9). Catalysed by acetyl-CoA C-acetyltransferase: EAE_02245, EAE_17525; acetyl-CoA acyltransferase: fadA, fadI.
25. Butanoyl-CoA <=> Crotonoyl-CoA. Butanoyl-CoA + FAD <=> FADH2 + Crotonoyl-CoA (R01175, EC 1.3.99.-). Catalysed by acyl-CoA dehydrogenase: fadE.
26. Crotonoyl-CoA <=> (S)-3-Hydroxybutanoyl-CoA. (S)-3-Hydroxybutanoyl-CoA <=> Crotonoyl-CoA + H2O (R03026, EC 4.2.1.17). Catalysed by enoyl-CoA hydratase: EAE_20490; 3-hydroxyacyl-CoA dehydrogenase / enoyl-CoA hydratase / 3-hydroxybutyryl-CoA epimerase: fadJ; 3-hydroxyacyl-CoA dehydrogenase / enoyl-CoA hydratase / 3-hydroxybutyryl-CoA epimerase / enoyl-CoA isomerase: fadB.
27. (S)-3-Hydroxybutanoyl-CoA <=> Acetoacetyl-CoA. (S)-3-Hydroxybutanoyl-CoA + NAD+ <=> Acetoacetyl-CoA + NADH + H+ (R01975, EC 1.1.1.35). Catalysed by 3-hydroxyacyl-CoA dehydrogenase / enoyl-CoA hydratase / 3-hydroxybutyryl-CoA epimerase: fadJ; 3-hydroxyacyl-CoA dehydrogenase / enoyl-CoA hydratase / 3-hydroxybutyryl-CoA epimerase / enoyl-CoA isomerase: fadB.
28. Acetoacetyl-CoA <=> Acetyl-CoA. 2 Acetyl-CoA <=> CoA + Acetoacetyl-CoA (R00238, EC 2.3.1.16, 2.3.1.9). Catalysed by acetyl-CoA C-acetyltransferase: EAE_02245, EAE_17525; acetyl-CoA acyltransferase: fadA, fadI.

[Reaction sequence 3 (genes listed for only part of it)]
1. GTP <=> Formamidopyrimidine nucleoside triphosphate. GTP + H2O <=> Formamidopyrimidine nucleoside triphosphate (R00428, EC 3.5.4.16). Catalysed by GTP cyclohydrolase IA: folE (EAE_23955).
2. Formamidopyrimidine nucleoside triphosphate <=> 2,5-Diaminopyrimidine nucleoside triphosphate. Formamidopyrimidine nucleoside triphosphate + H2O <=> 2,5-Diaminopyrimidine nucleoside triphosphate + Formate (R05046, EC 3.5.4.16). Catalysed by GTP cyclohydrolase IA: folE.
3. 2,5-Diaminopyrimidine nucleoside triphosphate <=> 2,5-Diamino-6-(5'-triphosphoryl-3',4'-trihydroxy-2'-oxopentyl)-amino-4-oxopyrimidine (R05048, EC 3.5.4.16). Catalysed by GTP cyclohydrolase IA: folE.
4. 2,5-Diamino-6-(5'-triphosphoryl-3',4'-trihydroxy-2'-oxopentyl)-amino-4-oxopyrimidine <=> 7,8-Dihydroneopterin 3'-triphosphate. 7,8-Dihydroneopterin 3'-triphosphate + H2O <=> 2,5-Diamino-6-(5'-triphosphoryl-3',4'-trihydroxy-2'-oxopentyl)-amino-4-oxopyrimidine (R04639, EC 3.5.4.16). Catalysed by GTP cyclohydrolase IA: folE.
5. 7,8-Dihydroneopterin 3'-triphosphate <=> Dihydroneopterin phosphate. 7,8-Dihydroneopterin 3'-triphosphate + H2O <=> Dihydroneopterin phosphate + Diphosphate (R04638, EC 3.6.1.67). Catalysed by dihydroneopterin triphosphate diphosphatase: nudB (EAE_22870).
6. Dihydroneopterin phosphate <=> 7,8-Dihydroneopterin. Reaction R04621. No gene is listed for this step.
- Alternative to steps 5-6: 7,8-Dihydroneopterin 3'-triphosphate <=> 7,8-Dihydroneopterin. 7,8-Dihydroneopterin 3'-triphosphate + 3 H2O <=> 7,8-Dihydroneopterin + 3 Orthophosphate (R04620, EC 3.1.3.1). Catalysed by alkaline phosphatase: EAE_12370.
7. 7,8-Dihydroneopterin <=> 6-(Hydroxymethyl)-7,8-dihydropterin. 7,8-Dihydroneopterin <=> Glycolaldehyde + 6-(Hydroxymethyl)-7,8-dihydropterin (R03504, EC 4.1.2.25). Catalysed by 7,8-dihydroneopterin aldolase/epimerase/oxygenase: folB (EAE_03660).
8. 6-(Hydroxymethyl)-7,8-dihydropterin <=> 6-Hydroxymethyl-7,8-dihydropterin diphosphate. ATP + 6-(Hydroxymethyl)-7,8-dihydropterin <=> AMP + 6-Hydroxymethyl-7,8-dihydropterin diphosphate (R03503, EC 2.7.6.3). Catalysed by 2-amino-4-hydroxy-6-hydroxymethyldihydropteridine diphosphokinase: EAE_11500.
9. From the product of step 7: 6-(Hydroxymethyl)-7,8-dihydropterin <=> Dihydropteroate. 6-(Hydroxymethyl)-7,8-dihydropterin + 4-Aminobenzoate <=> Dihydropteroate + H2O (R03066, EC 2.5.1.15). Catalysed by dihydropteroate synthase: folP (EAE_04320).
10. From the product of step 8: 6-Hydroxymethyl-7,8-dihydropterin diphosphate <=> Dihydropteroate. 6-Hydroxymethyl-7,8-dihydropterin diphosphate + 4-Aminobenzoate <=> Diphosphate + Dihydropteroate (R03067, EC 2.5.1.15). Catalysed by dihydropteroate synthase: folP.
11. Dihydropteroate <=> Dihydrofolate. ATP + Dihydropteroate + L-Glutamate <=> ADP + Orthophosphate + Dihydrofolate (R02237, EC 6.3.2.12, 6.3.2.17). Catalysed by dihydrofolate synthase / folylpolyglutamate synthase: EAE_24575.
12. Dihydrofolate <=> Tetrahydrofolate. Tetrahydrofolate + NAD+ <=> Dihydrofolate + NADH + H+ (R00936, EC 1.5.1.3). Catalysed by dihydrofolate reductase: folA (EAE_11010); dihydromonapterin reductase / dihydrofolate reductase: EAE_18090. Alternatively: Tetrahydrofolate + NADP+ <=> Dihydrofolate + NADPH + H+ (R00939, EC 1.5.1.3). Catalysed by dihydrofolate reductase: folA; dihydromonapterin reductase / dihydrofolate reductase: EAE_18090.

[Reaction sequence 4]
1. Acetyl-CoA + Oxaloacetate <=> Citrate. Citrate + CoA <=> Acetyl-CoA + H2O + Oxaloacetate (R00351, EC 2.3.3.1). Catalysed by citrate synthase: gltA (EAE_14145).
2. Citrate <=> Isocitrate. Citrate <=> cis-Aconitate + H2O (R01325, EC 4.2.1.3). Catalysed by aconitate hydratase: EAE_10895, EAE_21330; aconitate hydratase 2 / 2-methylisocitrate dehydratase: EAE_11410. Then: Isocitrate <=> cis-Aconitate + H2O (R01900, EC 4.2.1.3). Catalysed by aconitate hydratase: EAE_10895, EAE_21330; aconitate hydratase 2 / 2-methylisocitrate dehydratase: EAE_11410. Alternatively: Citrate <=> Isocitrate (R01324, EC 4.2.1.3). Catalysed by aconitate hydratase: EAE_10895, EAE_21330; aconitate hydratase 2 / 2-methylisocitrate dehydratase: EAE_11410.
3. Isocitrate <=> 2-Oxoglutarate. Isocitrate + NADP+ <=> Oxalosuccinate + NADPH + H+ (R01899, EC 1.1.1.42). Catalysed by isocitrate dehydrogenase: EAE_16590. Then: Oxalosuccinate <=> 2-Oxoglutarate + CO2 (R00268, EC 1.1.1.42). Catalysed by isocitrate dehydrogenase: EAE_16590. Alternatively: Isocitrate + NADP+ <=> 2-Oxoglutarate + CO2 + NADPH + H+ (R00267, EC 1.1.1.42). Catalysed by isocitrate dehydrogenase: EAE_16590.
4. 2-Oxoglutarate + Enzyme N6-(lipoyl)lysine => [Dihydrolipoyllysine-residue succinyltransferase] S-succinyldihydrolipoyllysine. 2-Oxoglutarate + Thiamin diphosphate <=> 3-Carboxy-1-hydroxypropyl-ThPP + CO2 (R00621, EC 1.2.4.2). Catalysed by 2-oxoglutarate dehydrogenase E1 component: sucA (EAE_14170). Then: 3-Carboxy-1-hydroxypropyl-ThPP + Enzyme N6-(lipoyl)lysine <=> [Dihydrolipoyllysine-residue succinyltransferase] S-succinyldihydrolipoyllysine + Thiamin diphosphate (R03316, EC 1.2.4.2). Catalysed by 2-oxoglutarate dehydrogenase E1 component: sucA. Alternatively: 2-Oxoglutarate + Enzyme N6-(lipoyl)lysine <=> [Dihydrolipoyllysine-residue succinyltransferase] S-succinyldihydrolipoyllysine + CO2 (R01700, EC 1.2.4.2). Catalysed by 2-oxoglutarate dehydrogenase E1 component: sucA.
5. [Dihydrolipoyllysine-residue succinyltransferase] S-succinyldihydrolipoyllysine => Succinyl-CoA + Enzyme N6-(dihydrolipoyl)lysine. Succinyl-CoA + Enzyme N6-(dihydrolipoyl)lysine <=> CoA + [Dihydrolipoyllysine-residue succinyltransferase] S-succinyldihydrolipoyllysine (R02570, EC 2.3.1.61). Catalysed by 2-oxoglutarate dehydrogenase E2 component (dihydrolipoamide succinyltransferase): EAE_14175.
6. Enzyme N6-(dihydrolipoyl)lysine <=> Enzyme N6-(lipoyl)lysine. Enzyme N6-(dihydrolipoyl)lysine + NAD+ <=> Enzyme N6-(lipoyl)lysine + NADH + H+ (R07618, EC 1.8.1.4). Catalysed by dihydrolipoyl dehydrogenase: EAE_11390.
7. Succinyl-CoA <=> Succinate. ATP + Succinate + CoA <=> ADP + Orthophosphate + Succinyl-CoA (R00405, EC 6.2.1.5). Catalysed by succinyl-CoA synthetase alpha subunit: EAE_14185; succinyl-CoA synthetase beta subunit: sucC (EAE_14180).
8. Succinate <=> Fumarate. Quinone + Succinate <=> Hydroquinone + Fumarate (R02164, EC 1.3.5.1). Catalysed by succinate dehydrogenase flavoprotein subunit: sdhA (EAE_14160); succinate dehydrogenase iron-sulfur subunit: sdhB (EAE_14165); succinate dehydrogenase cytochrome b subunit: sdhC (EAE_14150); succinate dehydrogenase membrane anchor subunit: sdhD (EAE_14155); succinate dehydrogenase flavoprotein subunit: EAE_09240; succinate dehydrogenase iron-sulfur subunit: EAE_09235; succinate dehydrogenase subunit C: EAE_09230; succinate dehydrogenase subunit D: EAE_09225.
9. Fumarate <=> (S)-Malate. (S)-Malate <=> Fumarate + H2O (R01082, EC 4.2.1.2). Catalysed by fumarate hydratase D: EAE_17170; fumarate hydratase, class I: EAE_18045, EAE_18205; fumarate hydratase, class II: fumC (EAE_18060).
10. (S)-Malate <=> Oxaloacetate. (S)-Malate + NAD+ <=> Oxaloacetate + NADH + H+ (R00342, EC 1.1.1.37). Catalysed by malate dehydrogenase: EAE_04590. Alternatively: (S)-Malate + Quinone <=> Oxaloacetate + Hydroquinone (R00361, EC 1.1.5.4). Catalysed by malate dehydrogenase (quinone): EAE_18245, EAE_24170.

[Reaction sequence 5]
1. 5-Phospho-alpha-D-ribose 1-diphosphate + L-Glutamine <=> 5-Phosphoribosylamine. 5-Phosphoribosylamine + Diphosphate + L-Glutamate <=> L-Glutamine + 5-Phospho-alpha-D-ribose 1-diphosphate + H2O (R01072, EC 2.4.2.14). Catalysed by amidophosphoribosyltransferase: EAE_24560.
2. 5-Phosphoribosylamine <=> 5'-Phosphoribosylglycinamide. ATP + 5-Phosphoribosylamine + Glycine <=> ADP + Orthophosphate + 5'-Phosphoribosylglycinamide (R04144, EC 6.3.4.13). Catalysed by phosphoribosylamine---glycine ligase: EAE_08235.
3. 5'-Phosphoribosylglycinamide <=> 5'-Phosphoribosyl-N-formylglycinamide. 10-Formyltetrahydrofolate + 5'-Phosphoribosylglycinamide <=> Tetrahydrofolate + 5'-Phosphoribosyl-N-formylglycinamide (R04325, EC 2.1.2.2). Catalysed by phosphoribosylglycinamide formyltransferase 1: purN (EAE_00595). Alternatively: Formate + ATP + 5'-Phosphoribosylglycinamide <=> ADP + Orthophosphate + 5'-Phosphoribosyl-N-formylglycinamide (R06974, EC 6.3.1.21). Catalysed by phosphoribosylglycinamide formyltransferase 2: purT (EAE_22795).
4. 5'-Phosphoribosyl-N-formylglycinamide <=> 2-(Formamido)-N1-(5'-phosphoribosyl)acetamidine. ATP + 5'-Phosphoribosyl-N-formylglycinamide + L-Glutamine + H2O <=> ADP + Orthophosphate + 2-(Formamido)-N1-(5'-phosphoribosyl)acetamidine + L-Glutamate (R04463, EC 6.3.5.3). Catalysed by phosphoribosylformylglycinamidine synthase: EAE_00860.
5. 2-(Formamido)-N1-(5'-phosphoribosyl)acetamidine <=> Aminoimidazole ribotide. ATP + 2-(Formamido)-N1-(5'-phosphoribosyl)acetamidine <=> ADP + Orthophosphate + Aminoimidazole ribotide (R04208, EC 6.3.3.1). Catalysed by phosphoribosylformylglycinamidine cyclo-ligase: EAE_00590.

The pathway described above: Metabolic pathways - Klebsiella aerogenes KCTC 2190
KEGG pathway eae01100
Class: Pathway map
